Catenibacterium_mitsuokai (ChildrenGutMicrobialGEMs): Amino sugar and nucleotide sugar metabolism
Organism: Catenibacterium mitsuokai
12 reactions.

- D-Glucosamine1-phosphate + Acetyl-CoA -> H+ + CoA + N-Acetyl-D-glucosamine1-phosphate in the cytosol. Acetyl-CoA:D-glucosamine-1-phosphate N-acetyltransferase (EC 2.3.1.157), no gene assigned.
- N-Acetyl-D-glucosamine1-phosphate + UTP <-> PPi + UDP-N-acetylglucosamine in the cytosol. UTP:N-acetyl-alpha-D-glucosamine-1-phosphate uridylyltransferase (EC 2.7.7.23), no gene assigned.
- Phosphoenolpyruvate + UDP-N-acetylglucosamine <-> H+ + Phosphate + UDP-N-acetylglucosamine enolpyruvate in the cytosol. Phosphoenolpyruvate:UDP-N-acetyl-D-glucosamine (EC 2.5.1.7), no gene assigned.
- NADP + UDP-MurNAc <-> H+ + NADPH + UDP-N-acetylglucosamine enolpyruvate in the cytosol. UDP-N-acetylmuramate:NADP+ oxidoreductase (EC 1.1.1.158), no gene assigned.
- UDP-N-acetylglucosamine <-> UDP-N-acetyl-D-galactosamine in the cytosol. UDP-N-acetyl-D-glucosamine 4-epimerase (EC 5.1.3.2), no gene assigned.
- H2O + UDP-N-acetylglucosamine -> UDP + N-Acetyl-D-mannosamine in the cytosol. UDP-N-acetyl-D-glucosamine 2-epimerase (EC 5.1.3.14), no gene assigned.
- ATP + N-Acetyl-D-mannosamine <-> ADP + N-Acetylmannosamine 6-phosphate in the cytosol. ATP:N-acyl-D-mannosamine 6-phosphotransferase (EC 2.7.1.60), no gene assigned.
- UDP-N-acetylglucosamine <-> UDP-N-acetyl-D-mannosamine in the cytosol. UDP-N-acetyl-D-glucosamine 2-epimerase (EC 5.1.3.14), no gene assigned.
- D-Glucosamine1-phosphate <-> D-Glucosamine phosphate in the cytosol. D-Glucosamine 1-phosphate 1,6-phosphomutase (EC 5.4.2.10), no gene assigned.
- H2O + D-Glucosamine phosphate -> NH3 + D-fructose-6-phosphate in the cytosol. D-Glucosamine-6-phosphate ketol-isomerase(deaminating) (EC 3.5.99.6), no gene assigned.
- H2O + N-Acetyl-D-glucosamine 6-phosphate <-> Acetate + D-Glucosamine phosphate in the cytosol. N-Acetyl-D-glucosamine-6-phosphate amidohydrolase (EC 3.5.1.25), no gene assigned.
- H2O + Chitobiose -> 2 N-Acetyl-D-glucosamine in the cytosol. Hexosaminidase (EC 3.2.1.52), no gene assigned.